One subsystem of OptFlux repository model iTH366, a genome-scale metabolic model of an organism that the file does not name: 15 reactions and 11 genes.

reaction | equation | compartment | EC | gene rule | PMID
aminodeoxychorismate_synthase | chorismate_C10H8O6 + L Glutamine → 4 amino 4 deoxychorismate + L Glutamate | cytosol | 2.6.1.85 | PFI1100w | -
dihydrofolate_synthase | ATP_C10H12N5O13P3 + Dihydropteroate_C14H13N6O3 + L Glutamate → ADP_C10H12N5O10P2 + 7 8 Dihydrofolate + H_H + Phosphate_HO4P | cytosol | 6.3.2.12 | PF13_0140 | -
tetrahydrofolate_synthase | ATP_C10H12N5O13P3 + L Glutamate + 5 6 7 8 Tetrahydrofolate ⇌ ADP_C10H12N5O10P2 + H_H + Phosphate_HO4P + Tetrahydrofolyl Glu 2 | cytosol | 6.3.2.17 | PF13_0140 | -
dihydrofolate_reductase | 7 8 Dihydrofolate + H_H + Nicotinamide adenine dinucleotide phosphate reduced ⇌ NADP+ + 5 6 7 8 Tetrahydrofolate | cytosol | 1.5.1.3 | PFD0830w | -
glycine_hydroxymethyltransferase | L Serine + 5 6 7 8 Tetrahydrofolate ⇌ Glycine_C2H5NO2 + H2O_H2O + 5 10 Methylenetetrahydrofolate | cytosol | 2.1.2.1 | (PF14_0534) or (PFL1720w) | -
alkaline_phosphatase | 2 Amino 4 hydroxy 6 erythro 1 2 3 trihydroxypropyl dihydropteridine triphosphate + 3 H2O_H2O → Dihydroneopterin_C9H13N5O4 + 2 H_H + 3 Phosphate_HO4P | cytosol | 3.1.3.1 | PFL1260w | -
methenyltetrahydrofolate_cyclohydrolase | H2O_H2O + 5 10 Methenyltetrahydrofolate ⇌ 10 Formyltetrahydrofolate + H_H | cytosol | 3.5.4.9 | PFF1490w | -
methionyl-tRNA_formyltransferase | 10 Formyltetrahydrofolate + L Methionyl tRNA Met → N Formylmethionyl tRNA + H_H + 5 6 7 8 Tetrahydrofolate | cytosol | 2.1.2.9 | MAL13P1_67 | -
GTP cyclohydrolase I | GTP_C10H12N5O14P3 + H2O_H2O → 2 Amino 4 hydroxy 6 erythro 1 2 3 trihydroxypropyl dihydropteridine triphosphate + Formate_CH1O2 + H_H | cytosol | 3.5.4.16 | PFL1155w | -
6-pyruvoyltetrahydropterin_synthase | 2 Amino 4 hydroxy 6 erythro 1 2 3 trihydroxypropyl dihydropteridine triphosphate → 6-Pyruvoyl-5,6,7,8-tetrahydropterin_C9H11N5O3 + Inorganic triphosphate | cytosol | 4.2.3.12 | PFF1360w | -
6-pyruvoyltetrahydropterin_synthase | 2 Amino 4 hydroxy 6 erythro 1 2 3 trihydroxypropyl dihydropteridine triphosphate → 6 hydroxymethyl dihydropterin + Inorganic triphosphate | cytosol | 4.2.3.12 | PFF1360w | -
2-amino-4-hydroxy-6-hydroxymethyldihydropteridine_diphosphokinase | 6 hydroxymethyl dihydropterin + ATP_C10H12N5O13P3 → 6 hydroxymethyl dihydropterin pyrophosphate + AMP_C10H12N5O7P + H_H | cytosol | 2.7.6.3 | PF08_0095 | -
dihydropteroate_synthase | 4 Aminobenzoate + 6 hydroxymethyl dihydropterin pyrophosphate → Dihydropteroate_C14H13N6O3 + Diphosphate_HO7P2 | cytosol | 2.5.1.15 | PF08_0095 | -
methylenetetrahydrofolate dehydrogenase (NADP+) | 5 10 Methylenetetrahydrofolate + NADP+ ⇌ 5 10 Methenyltetrahydrofolate + Nicotinamide adenine dinucleotide phosphate reduced | cytosol | 1.5.1.5 | PFF1490w | -
thymidylate_synthase | dUMP_C9H11N2O8P + 5 10 Methylenetetrahydrofolate → 7 8 Dihydrofolate + dTMP_C10H13N2O8P | cytosol | 2.1.1.45 | PFD0830w | -

Genes: MAL13P1_67, PFL1260w, PFD0830w, PF13_0140, PF08_0095, PFL1155w, PFF1490w, PFF1360w, PFI1100w, PF14_0534, PFL1720w

Subsystem: Cofactors FolateBiosynthesis